Reactions with no subsystem in Saccharomyces cerevisiae S288C
Subsystem of lgmodiMM904_NADcorrected_1127_MTHFDi (tlawrence3/Tasmanian-Devil), a genome-scale metabolic model of Saccharomyces cerevisiae S288C. It holds 21 reactions and 27 genes.

reaction | equation | compartment | EC | gene rule | PMID
ACACT1 | 2 Acetyl_CoA => Acetoacetyl_CoA + Coenzyme_A | cytosol | - | ERG10 [YPL028W] | -
biomass_published | 1.1348 1 3 beta D Glucan [cytosol] + 0.2 ADP [cytosol] + 0.4588 L_Alanine [cytosol] + 0.046 AMP [cytosol] + 0.1607 L_Arginine [cytosol] + 0.1017 L_Asparagine [cytosol] + 0.2975 L_Aspartate [cytosol] + 1.058 ATP [cytosol] + 1e-06 cAMP [cytosol] + 1e-06 Chitin monomer [cytosol] + 0.0447 CMP [cytosol] + 1e-06 Coenzyme_A [cytosol] + 0.0066 L_Cysteine [cytosol] + 0.0036 dAMP [cytosol] + 0.0024 dCMP [cytosol] + 0.0024 dGMP [cytosol] + 0.0036 dTMP [cytosol] + 0.0007 Ergosterol [cytosol] + 1e-06 Flavin adenine dinucleotide oxidized [cytosol] + 0.1054 L_Glutamine [cytosol] + 0.3018 L_Glutamate [cytosol] + 0.2904 Glycine [cytosol] + 0.5185 Glycogen [cytosol] + 0.046 GMP [cytosol] + 1e-06 Reduced_glutathione [cytosol] + 59.276 H2O [cytosol] + 0.0663 L_Histidine [cytosol] + 0.1927 L_Isoleucine [cytosol] + 0.2964 L_Leucine [cytosol] + 0.2862 L_Lysine [cytosol] + 0.8079 Mannan [cytosol] + 0.0507 L_Methionine [cytosol] + 1e-06 Nicotinamide adenine dinucleotide [cytosol] + 6e-06 Phosphatidate yeast specific [cytosol] + 6e-05 Phosphatidylcholine yeast specific [cytosol] + 4.5e-05 phosphatidylethanolamine yeast specific [cytosol] + 0.1339 L_Phenylalanine [cytosol] + 1e-06 Protoheme [mitochondrion] + 0.1647 L_Proline [cytosol] + 1.7e-05 phosphatidylserine yeast specific [cytosol] + 5.3e-05 phosphatidyl 1D myo inositol yeast specific [cytosol] + 1e-06 Ubiquinone_6 [mitochondrion] + 0.00099 Riboflavin [cytosol] + 0.1854 L_Serine [cytosol] + 0.02 Sulfate [cytosol] + 1e-06 5 6 7 8 Tetrahydrofolate [cytosol] + 1e-06 Thiamin_triphosphate [cytosol] + 0.1914 L_Threonine [cytosol] + 0.0234 Trehalose [cytosol] + 6.6e-05 triglyceride yeast specific [cytosol] + 0.0284 L_Tryptophan [cytosol] + 0.102 L_Tyrosine [cytosol] + 0.0599 UMP [cytosol] + 0.2646 L_Valine [cytosol] + 0.0015 zymosterol [cytosol] => 58.7 H [cytosol] + 59.305 Phosphate [cytosol] | several | - | - | -
ACCOACr | Acetyl_CoA + ATP + Bicarbonate <=> ADP + H + Malonyl_CoA + Phosphate | cytosol | - | ACC1 [YNR016C] | -
ALCD2if | Ethanol + Nicotinamide adenine dinucleotide => Acetaldehyde + H + Nicotinamide adenine dinucleotide reduced | cytosol | - | ADH2 [YMR303C] | -
ALLTNr | Allantoin + H2O <=> Allantoate + H | cytosol | - | DAL1 [YIR027C] | -
AP4AHr | P1 P4 Bis 5 adenosyl tetraphosphate + H2O <=> 2 ADP + 2 H | cytosol | - | HNT2 [YDR305C] | -
DHFRi | 7 8 Dihydrofolate + H + Nicotinamide adenine dinucleotide phosphate reduced => Nicotinamide adenine dinucleotide phosphate + 5 6 7 8 Tetrahydrofolate | cytosol | - | DFR1 [YOR236W] | -
G5SADr | L Glutamate 5 semialdehyde <=> 1 Pyrroline 5 carboxylate + H2O + H | cytosol | - | - | -
GLUDyi | 2_Oxoglutarate + H + Nicotinamide adenine dinucleotide phosphate reduced + Ammonium => L_Glutamate + H2O + Nicotinamide adenine dinucleotide phosphate | cytosol | - | GDH1 [YOR375C] or GDH3 [YAL062W] | -
GTHO | Oxidized_glutathione + H + Nicotinamide adenine dinucleotide phosphate reduced => 2 Reduced_glutathione + Nicotinamide adenine dinucleotide phosphate | cytosol | - | (GLR1 [YPL091W] and GRX2 [YDR513W]) or (GLR1 [YPL091W] and GRX1 [YCL035C]) or (GLR1 [YPL091W] and GRX3 [YDR098C]) or (GLR1 [YPL091W] and GRX4 [YER174C]) | -
HSDyi | L Aspartate 4 semialdehyde + H + Nicotinamide adenine dinucleotide phosphate reduced => L_Homoserine + Nicotinamide adenine dinucleotide phosphate | cytosol | - | HOM6 [YJR139C] | -
NNAT | ATP + H + Nicotinate D ribonucleotide => Deamino_NAD + Diphosphate | cytosol | - | NMA1 [YLR328W] or NMA2 [YGR010W] | -
OCBTi | Carbamoyl_phosphate + Ornithine => L_Citrulline + H + Phosphate | cytosol | - | ARG3 [YJL088W] | -
PDHcm | Dihydrolipoamide + Nicotinamide adenine dinucleotide => H + Lipoamide + Nicotinamide adenine dinucleotide reduced | mitochondrion | - | KGD1 [YIL125W] and KGD2 [YDR148C] and LPD1 [YFL018C] | -
PRMICIi | 1 5 Phosphoribosyl 5 5 phosphoribosylamino methylideneaminoimidazole 4 carboxamide => 5 5 phospho 1 deoxyribulos 1 ylamino methylideneamino 1 5 phosphoribosyl imidazole 4 carboxamide | cytosol | - | HIS6 [YIL020C] | -
PSCVTi | Phosphoenolpyruvate + Shikimate 5 phosphate => 5 O 1 Carboxyvinyl 3 phosphoshikimate + Phosphate | cytosol | - | ARO1 [YDR127W] | -
SBTD(D)2 | Nicotinamide adenine dinucleotide + D_Sorbitol => D_Fructose + H + Nicotinamide adenine dinucleotide reduced | cytosol | - | SOR1 [YJR159W] | -
SHK3D | 3_Dehydroshikimate + H + Nicotinamide adenine dinucleotide phosphate reduced => Nicotinamide adenine dinucleotide phosphate + Shikimate | cytosol | - | ARO1 [YDR127W] | -
THIORDXp: Hydrogen peroxide reductase  thioredoxin   peroxisomal | Hydrogen_peroxide + Reduced_thioredoxin <=> 2 H2O + Oxidized_thioredoxin | peroxisome | 1.11.1.15, 1.11.1.16 | (AHP1 [YLR109W] and TRX1 [YLR043C]) or (AHP1 [YLR109W] and TRX2 [YGR209C]) | -
TMPKr | ATP + Thiamin_monophosphate <=> ADP + Thiamine_diphosphate | cytosol | - | - | -
UGLYCHr | H2O + 2 H + Ureidoglycolate <=> CO2 + Glyoxylate + 2 Ammonium | cytosol | - | DAL3 [YIR032C] | -